One subsystem of Model Exported from COBRA Toolbox (emilpaulitz/PCM), a genome-scale metabolic model of an organism or community that the file does not name: 3 reactions and 3 genes.

1. H-Ser kinase, EC 2.7.1.39
   Adenosine 5-triphosphate + Homoserine + 0.216857 prot_G00438 -> Adenosine 5-diphosphate + H+, proton + O-Phosphohomoserine  (chloroplast)
   Genes: ATAre_2_2G17340

2. O-phospho-L-homoserine phosphate-lyase (adding water;L-threonine-forming), EC 4.2.3.1
   H2O, water + O-Phosphohomoserine + 3.77722 prot_G00224 -> Orthophosphate + L-Threonine  (chloroplast)
   Genes: ATAre_2_1G64710

3. O-phospho-L-homoserine phosphate-lyase (adding water;L-threonine-forming), EC 4.2.3.1
   H2O, water + O-Phosphohomoserine + 3.83048 prot_G01103 -> Orthophosphate + L-Threonine  (chloroplast)
   Genes: ATAre_2_4G36700

Subsystem: MetaCyc:L-threonine biosynthesis